698950.3 (emmamglass/Gardnerella_Pangenome): Galactose metabolism
Organism: Gardnerella vaginalis 284V
16 reactions and 17 genes.
The model file names no subsystems; reactions are grouped by the subsystem or pathway that their identifiers have in BiGG, VMH, KEGG or MetaCyc, so a group may be only a fragment of its pathway.
The model names genes by KEGG entries, such as gvg:HMPREF0421_21174. These are probably homologs, not this organism's own genes.

- UDP-glucose <-> UDP-galactose in the cytosol. 4-epimerase (EC 5.1.3.2), encoded by gvg:HMPREF0421_21174 or con:TQ29_09885.
- UDP-glucose + D-Galactose 1-phosphate <-> UDP-galactose + Glucose-1-phosphate in the cytosol. UDPglucose:alpha-D-galactose-1-phosphate uridylyltransferase (EC 2.7.7.12), encoded by gvh:HMPREF9231_0439 or gvg:HMPREF0421_21183.
- UDP-galactose <-> UDP-D-galacto-1,4-furanose in the cytosol. UDP-D-galactopyranose furanomutase (EC 5.4.99.9), encoded by gvg:HMPREF0421_20414 or lacy:A4V08_23345.
- beta-Lactose + Protein N-pros-phosphohistidine <-> Lactose-6-phosphate + Protein histidine in the cytosol. Protein-N(pai)-phosphohistidine:sugar N(pai)-phosphotransferase (EC 2.7.1.69), encoded by erm:EYR00_14535.
- H2O -> beta D-Galactose in the cytosol. Galactan Galactohydrolase (EC 3.2.1.145, 3.2.1.23), encoded by alus:STSP2_02529 or gvg:HMPREF0421_20100 or arh:AHiyo8_44430 or bbp:BBPR_0482.
- H2O + beta-Lactose <-> beta D-Galactose + ALPHA-D-GLUCOSE in the cytosol. Lactose galactohydrolase (EC 3.2.1.108), encoded by alus:STSP2_02529 or gvg:HMPREF0421_20100 or bbp:BBPR_0482.
- Sucrose + H2O <-> D-Fructose + ALPHA-D-GLUCOSE in the cytosol. Sucrose Alpha-Glucohydrolase (EC 3.2.1.10, 3.2.1.20, 3.2.1.26), encoded by gwc:GWCH70_0704 or bfr:BF1397 or ane:AN27039_2097 or gvh:HMPREF9231_0082.
- Melibiose + H2O <-> alpha-D-Galactose + ALPHA-D-GLUCOSE in the cytosol. Melibiose Galactohydrolase (EC 3.2.1.22), encoded by bcor:BCOR_0138.
- Melitose + H2O <-> Sucrose + alpha-D-Galactose in the cytosol. R06070 (EC 3.2.1.-, 3.2.1.22), encoded by bcor:BCOR_0138.
- Stachyose + H2O <-> Melitose + alpha-D-Galactose in the cytosol. R03634 (EC 3.2.1.22), encoded by bcor:BCOR_0138.
- Manninotriose + H2O <-> Galactose + Melibiose in the cytosol. Manninotriose Galactohydrolase (EC 3.2.1.22), encoded by bcor:BCOR_0138.
- Galactose + ATP <-> D-Galactose 1-phosphate + ADP + H+ in the cytosol. ATP:D-galactose 1-phosphotransferase (EC 2.7.1.6), encoded by gvg:HMPREF0421_21182.
- Galactosylglycerol + H2O <-> Glycerol + Galactose in the cytosol. Galactosylglycerol Galactohydrolase (EC 3.2.1.22), encoded by bcor:BCOR_0138.
- Melibiitol + H2O <-> Sorbitol + Galactose in the cytosol. Melibiitol Galactohydrolase (EC 3.2.1.22), encoded by bcor:BCOR_0138.
- Epimelibiose + H2O <-> D-Mannose + Galactose in the cytosol. Epimelibiose Galactohydrolase (EC 3.2.1.22), encoded by bcor:BCOR_0138.
- Galactinol + H2O <-> Galactose + L-Inositol in the cytosol. 3-O-Alpha-D-Galactosyl-1D-Myo-Inositol Galactohydrolase (EC 3.2.1.22), encoded by bcor:BCOR_0138.

Genes: gvg:HMPREF0421_21174, con:TQ29_09885, gwc:GWCH70_0704, bfr:BF1397, ane:AN27039_2097, gvh:HMPREF9231_0082, gvg:HMPREF0421_21182, erm:EYR00_14535, alus:STSP2_02529, gvg:HMPREF0421_20100, arh:AHiyo8_44430, bbp:BBPR_0482, gvh:HMPREF9231_0439, gvg:HMPREF0421_21183, gvg:HMPREF0421_20414, lacy:A4V08_23345, bcor:BCOR_0138